Propanoate metabolism in Clostridioides difficile R20291
Subsystem of Clostridium difficile R20291 (csbl/Jenior_CdifficileGENRE_2021), a genome-scale metabolic model of Clostridioides difficile R20291. It holds 9 reactions and 10 genes.
The model file names no subsystems; reactions are grouped by the subsystem or pathway that their identifiers have in BiGG, VMH, KEGG or MetaCyc, so a group may be only a fragment of its pathway.

1. (S)-2-Methyl-3-oxopropanoyl-CoA:pyruvate carboxyltransferase, EC 2.1.3.1
   Pyruvate + D-methylmalonyl-CoA <-> Oxaloacetate + Propionyl-CoA  (cytosol)
   Genes: 645463.3.peg.198

2. Malonyl-CoA:pyruvate carboxytransferase, EC 2.1.3.1
   Pyruvate + Malonyl-CoA <-> Acetyl-CoA + Oxaloacetate  (cytosol)
   Genes: 645463.3.peg.198

3. propanoyl-CoA:formate C-propanoyltransferase, EC 2.3.1.-, 2.3.1.54
   CoA + 2-Oxobutyrate <-> Formate + Propionyl-CoA  (cytosol)
   Genes: 645463.3.peg.1016 or 645463.3.peg.3336 or 645463.3.peg.745

4. Propanoate:CoA ligase (ADP-forming), EC 6.2.1.13
   ADP + Phosphate + Propionyl-CoA -> ATP + CoA + Propionate  (cytosol)
   Genes: 645463.3.peg.125

5. 3-oxopropanoate:NADP+ oxidoreductase (CoA-malonylating), EC 1.2.1.-, 1.2.1.18, 1.2.1.75
   NADP + CoA + 3-Oxopropanoate <-> NADPH + H+ + Malonyl-CoA  (cytosol)
   Genes: 645463.3.peg.3276

6. glycerone-phosphate phosphate-lyase (methylglyoxal-forming), EC 4.2.3.3
   Glycerone-phosphate -> Phosphate + 2-Oxopropanal  (cytosol)
   Genes: 645463.3.peg.1057

7. ATP:propanoate phosphotransferase, EC 2.7.2.1, 2.7.2.15
   ADP + Propionyl phosphate -> ATP + Propionate  (cytosol)
   Genes: 645463.3.peg.1079

8. Propane-1,3-diol:NAD+ 1-oxidoreductase, EC 1.1.1.1, 1.1.1.202
   NADH + H+ + Propanal <-> NAD + Optal  (cytosol)
   Genes: 645463.3.peg.294

9. 2-Hydroxybutyrate:NAD+ oxidoreductase, EC 1.1.1.27
   NAD + 2-Hydroxybutyrate <-> NADH + H+ + 2-Oxobutyrate  (cytosol)
   Genes: 645463.3.peg.2218

Genes: 645463.3.peg.198, 645463.3.peg.1016, 645463.3.peg.3336, 645463.3.peg.745, 645463.3.peg.3276, 645463.3.peg.1057, 645463.3.peg.1079, 645463.3.peg.294, 645463.3.peg.2218, 645463.3.peg.125